Cardiolipin Biosynthesis CL(10:0/16:0/22:1(11Z)/24:1(11Z)) (SMP0004518, PW005316)

Organism: Saccharomyces cerevisiae
Category: Metabolite Pathway / Metabolic

Reactions and transport:
1. Hydrogen Ion + Glycerone phosphate + NADPH => NADP + Glycerol 3-phosphate
2. (2E)-Hexadecenoyl-CoA + Glycerol 3-phosphate => Coenzyme A + 1-palmitoylglycerol 3-phosphate; enzyme: Glycerol-3-phosphate O-acyltransferase (GPT2, SCT1)
3. Palmityl-CoA + 1-palmitoylglycerol 3-phosphate => Coenzyme A + PA(10:0/16:0); enzyme: oleoyl-CoA: lysophosphatidate acyltransferase (LOA1, ALE1, TGL4, SLC1, TGL5)
4. Transport: PA(10:0/16:0) [Mitochondrial Outer Membrane] => PA(10:0/16:0) [Inner Membrane]; transporter: Ups1/Mdm35p heterodimer (UPS1, MDM35)
5. Transport: PA(10:0/16:0) [Endoplasmic Reticulum] => PA(10:0/16:0) [Mitochondrial Outer Membrane]; transporter: ERMES COMPLEX (MMM1, MDM12, MDM10, MDM34)
6. PA(10:0/16:0) + Cytidine triphosphate + Hydrogen Ion => CDP-DG(10:0/16:0) + Pyrophosphate; enzyme: Phosphatidate cytidylyltransferase (CDS1, TAM41); EC 2.7.7.41
7. CDP-DG(10:0/16:0) + Glycerol 3-phosphate => Cytidine monophosphate + PGP(16:0/16:0) + Hydrogen Ion; enzyme: CDP-diacylglycerol--glycerol-3-phosphate 3-phosphatidyltransferase (PGS1); EC 2.7.8.5
8. Water + PGP(16:0/16:0) => PG(16:0/16:0) + Phosphate; enzyme: Phosphatidylglycerophosphatase GEP4, mitochondrial (GEP4); EC 3.1.3.27
9. PG(16:0/16:0) + CDP-DG(16:0/16:0) => Cytidine monophosphate + Hydrogen Ion + CL(10:0/16:0/22:1(11Z)/24:1(11Z)); enzyme: Cardiolipin synthase (CMP-forming) (CRD1); EC 2.7.8.41
10. CL(10:0/16:0/22:1(11Z)/24:1(11Z)) => CL(10:0/16:0/22:1(11Z)/24:1(11Z)) (the change is not specified)
11. CL(10:0/16:0/22:1(11Z)/24:1(11Z)) => 1-MLCL(0:0/16:0/16:0/16:0); enzyme: lipase Cldp1 (CENPK1137D_3078)
12. 1-MLCL(0:0/16:0/16:0/16:0) => 2-MLCL(16:0/16:0/16:0/0:0)
13. 2-MLCL(16:0/16:0/16:0/0:0) => 2-MLCL(16:0/16:0/16:0/0:0) (the change is not specified)
14. 2-MLCL(16:0/16:0/16:0/0:0) => CL(10:0/16:0/22:1(11Z)/24:1(11Z)); enzyme: transacylase Taz1p (CENPK1137D_1833)

Proteins:
Glycerol-3-phosphate O-acyltransferase 2 (GPT2, P36148); Glycerol-3-phosphate O-acyltransferase 1 (SCT1, P32784); acyl-CoA:lyso-phospholipid acyltransferase (ALE1, Q08548); Probable 1-acyl-sn-glycerol-3-phosphate acyltransferase (SLC1, P33333); Lipase 4 (TGL4, P36165); Lysophosphatidic acid:oleoyl-CoA acyltransferase 1 (LOA1, Q06508); Lipase 5 (TGL5, Q12043); CDP-diacylglycerol--glycerol-3-phosphate 3-phosphatidyltransferase (PGS1, P25578); Phosphatidate cytidylyltransferase, mitochondrial (TAM41, P53230); Phosphatidylglycerophosphatase GEP4, mitochondrial (GEP4, P38812); Protein UPS1, mitochondrial (UPS1, Q05776); Mitochondrial distribution and morphology protein 34 (MDM34, P53083); Phosphatidate cytidylyltransferase (CDS1, P38221); Mitochondrial distribution and morphology protein 35 (MDM35, O60200); Maintenance of mitochondrial morphology protein 1 (MMM1, P41800); Mitochondrial distribution and morphology protein 10 (MDM10, P18409); Mitochondrial distribution and morphology protein 12 (MDM12, Q92328); Cardiolipin synthase (CMP-forming) (CRD1, Q07560); lipase Cldp1 (CENPK1137D_3078, N1P9W4); transacylase Taz1p (CENPK1137D_1833, N1NWI7)

Metabolites:
(2E)-Hexadecenoyl-CoA; 1-MLCL(0:0/16:0/16:0/16:0); 1-palmitoylglycerol 3-phosphate; 2-MLCL(16:0/16:0/16:0/0:0); CDP-DG(10:0/16:0); CDP-DG(16:0/16:0); CL(10:0/16:0/22:1(11Z)/24:1(11Z)); Coenzyme A; Cytidine monophosphate; Cytidine triphosphate; Glycerol 3-phosphate; Glycerone phosphate; Hydrogen Ion; NADP; NADPH; PA(10:0/16:0); PG(16:0/16:0); PGP(16:0/16:0); Palmityl-CoA; Phosphate; Pyrophosphate; Water

Description:
The biosynthesis of cardiolipin (CL) begins in the endoplasmic reticulum. Glycerone phosphate interacts with an NADPH resulting in the release of NADP and glycerol 3-phosphate. Glycerol 3-phosphate reacts with glycerol-3-phosphate O-acyltransferase resulting in the release of 1-acyl-sn-glycerol 3-phosphate (lysophosphatidic acid or LysoPA). The resulting compound reacts with an acyl-CoA via lysophosphatidate acyltransferase, resulting in the release of a phosphatidic acid (PA or 1,2-diacyl-sn-glycerol 3-phosphate). Phosphatidic acid is transported to the mitochondrial outer membrane. Once in, it gets transported into the mitochondrial inner membrane. The phosphatidic acid reacts with cytidine triphosphate through a phosphatidate cytidyltransferase resulting in the release of a CDP-diacylglycerol (CDP-DG). The resulting compound reacts with a glycerol 3-phosphate through a CDP-diacylglycerol-glycerol-3-phosphate 3-phosphatidyltransferase resulting in the release of cytidine monophosphate and phosphatidylglycerophosphate (PGP). PGP reacts with phosphatidylglycerophosphatase GEP4 resulting in the release of phosphatidylglycerol (PG). PG reacts with a CDP-DG through a cardiolipin synthase resulting in the release of CL and cytidine monophosphate. Cardiolipin remodelling begins with the removal of an acyl chain to form 1-monolysocardiolipin (1-MLCL) via the lipase Cld1p. This is followed by the enzyme Taz1p transferring an acyl chain from a phospholipid (e.g. phosphatidylcholine) to reform cardiolipin.

References:
PMID 8196651, PMID 7961476, PMID 15210723, PMID 7476212, PMID 8789261, PMID 9169874, PMID 11544256, PMID 8196765, PMID 24374639, PMID 7608137, PMID 1332308, PMID 8972579, PMID 8203164